One subsystem of EMBL GEMs Escherichia coli str K 12 substr MG1655, a genome-scale metabolic model of Escherichia coli str K 12 substr MG1655: 15 reactions and 20 genes.
The model file names no subsystems; reactions are grouped by the subsystem or pathway that their identifiers have in BiGG, VMH, KEGG or MetaCyc, so a group may be only a fragment of its pathway.

1. Aspartate kinase, EC 2.7.2.4
   L-Aspartate + ATP <=> 4-Phospho-L-aspartate + ADP  (cytosol)
   Genes: NP_414543.1 or NP_418375.1 or NP_418448.1

2. Aspartate-semialdehyde dehydrogenase, EC 1.2.1.11
   L-Aspartate 4-semialdehyde + NADP+ + Phosphate <=> 4-Phospho-L-aspartate + H+ + NADPH  (cytosol)
   Genes: NP_416822.1 or NP_417891.1

3. L-allo-threonine dehydrogenase, EC 1.1.1.381
   L-Allo-threonine + NADP+ <=> L-2-Amino-3-oxobutanoate + H+ + NADPH  (cytosol)
   Genes: NP_416057.1

4. Homoserine dehydrogenase (NADPH), EC 1.1.1.3
   L-Homoserine + NADP+ <=> L-Aspartate 4-semialdehyde + H+ + NADPH  (cytosol)
   Genes: NP_414543.1 or NP_418375.1

5. Dihydrodipicolinate synthase
   L-Aspartate 4-semialdehyde + Pyruvate => 2,3-Dihydrodipicolinate + H+ + 2 H2O  (cytosol)
   Genes: NP_414802.2 or NP_416973.1 or NP_418718.4

6. Dihydrodipicolinate reductase (NADPH), EC 1.3.1.26
   2,3-Dihydrodipicolinate + H+ + NADPH => NADP+ + 2,3,4,5-Tetrahydrodipicolinate  (cytosol)
   Genes: NP_414572.1

7. Tetrahydrodipicolinate succinylase, EC 2.3.1.117
   H2O + Succinyl-CoA + 2,3,4,5-Tetrahydrodipicolinate => CoA + N-Succinyl-2-L-amino-6-oxoheptanedioate  (cytosol)
   Genes: NP_414708.1

8. Succinyldiaminopimelate transaminase, EC 2.6.1.17
   2-Oxoglutarate + N-Succinyl-LL-2,6-diaminoheptanedioate <=> L-Glutamate + N-Succinyl-2-L-amino-6-oxoheptanedioate  (cytosol)
   Genes: NP_417818.1

9. Homoserine kinase, EC 2.7.1.39
   ATP + L-Homoserine => ADP + H+ + O-Phospho-L-homoserine  (cytosol)
   Genes: NP_414544.1

10. Threonine synthase, EC 4.2.3.1
   H2O + O-Phospho-L-homoserine => Phosphate + L-Threonine  (cytosol)
   Genes: NP_414545.1

11. Phospho-L-threonine phosphatase (periplasmic), EC 3.1.3
   H2O + L-Threonine O-3-phosphate => Phosphate + L-Threonine  (periplasm)
   Genes: NP_418479.1

12. Succinyl-diaminopimelate desuccinylase, EC 3.5.1.18
   H2O + N-Succinyl-LL-2,6-diaminoheptanedioate => LL-2,6-Diaminoheptanedioate + Succinate  (cytosol)
   Genes: NP_416967.1

13. Diaminopimelate epimerase, EC 5.1.1.7
   LL-2,6-Diaminoheptanedioate <=> Meso-2,6-Diaminoheptanedioate  (cytosol)
   Genes: NP_418254.2

14. Diaminopimelate decarboxylase, EC 4.1.1.20
   Meso-2,6-Diaminoheptanedioate + H+ => CO2 + L-Lysine  (cytosol)
   Genes: NP_417315.1

15. Lysine decarboxylase, EC 4.1.1.18
   H+ + L-Lysine => 1,5-Diaminopentane + CO2  (cytosol)
   Genes: NP_414728.1 or NP_418555.1

Genes: NP_416822.1, NP_417891.1, NP_414543.1, NP_418375.1, NP_418448.1, NP_416057.1, NP_417315.1, NP_418254.2, NP_414572.1, NP_414802.2, NP_416973.1, NP_418718.4, NP_414544.1, NP_414728.1, NP_418555.1, NP_418479.1, NP_416967.1, NP_417818.1, NP_414708.1, NP_414545.1

Subsystem: Threonine and Lysine Metabolism